A KEGG organism pathway
Organism: Halobacillus salinarum (Prokaryotes > Bacteria > Bacilli > Halobacillus)
Derived from the reference map by orthology, which does not show that the pathway is active here.
Only part of this genome's gene assignments is listed here. (part 7 of 7)

## Further reactions
* Glutathione <=> (5-L-Glutamyl)-L-amino acid. Glutathione + L-Amino acid <=> Cys-Gly + (5-L-Glutamyl)-L-amino acid (R01262, EC 2.3.2.2). Catalysed by gamma-glutamyltranspeptidase / glutathione hydrolase: MUN89_20245.
* R-S-Glutathione <=> R-S-Cysteinylglycine. R-S-Glutathione + H2O <=> R-S-Cysteinylglycine + L-Glutamate (R03916, EC 2.3.2.2). Catalysed by gamma-glutamyltranspeptidase / glutathione hydrolase: MUN89_20245.
* R-S-Cysteinylglycine <=> S-Substituted L-cysteine. R-S-Cysteinylglycine + H2O <=> S-Substituted L-cysteine + Glycine (R04951, EC 3.4.11.1). Catalysed by leucyl aminopeptidase: MUN89_09140.
* Glutathione disulfide <=> Glutathione. 2 Glutathione + NADP+ <=> Glutathione disulfide + NADPH + H+ (R00115, EC 1.8.1.7). Catalysed by glutathione reductase (NADPH): MUN89_15095.
* Glutathione disulfide <=> Glutathione. Hydrogen peroxide + 2 Glutathione <=> Glutathione disulfide + 2 H2O (R00274, EC 1.11.1.9). Catalysed by glutathione peroxidase: MUN89_17780.
* L-Fucose <=> L-Fucono-1,5-lactone. L-Fucose + NAD+ <=> L-Fucono-1,5-lactone + NADH + H+ (R08926, EC 1.1.1.122). Catalysed by D-threo-aldose 1-dehydrogenase: MUN89_20640.
* Nitroalkane <=> Nitrite. Ethylnitronate + Oxygen + Reduced FMN <=> Acetaldehyde + Nitrite + FMN + H2O (R00025, EC 1.13.12.16). Catalysed by nitronate monooxygenase: MUN89_11535.
* Peptide <=> L-Proline. Peptide + H2O <=> L-Proline + Peptide (R00135, EC 3.4.11.5). Catalysed by proline iminopeptidase: MUN89_12750.
* (R)-Malate <=> Pyruvate. (R)-Malate + NAD+ <=> Pyruvate + CO2 + NADH + H+ (R00215, EC 1.1.1.83). Catalysed by tartrate dehydrogenase/decarboxylase / D-malate dehydrogenase: MUN89_05925, MUN89_20405.
* 4-Hydroxy-2-oxoglutarate <=> Glyoxylate. 4-Hydroxy-2-oxoglutarate <=> Pyruvate + Glyoxylate (R00470, EC 4.1.3.42). Catalysed by 2-dehydro-3-deoxyphosphogluconate aldolase / (4S)-4-hydroxy-2-oxoglutarate aldolase: MUN89_03700, MUN89_04145.
* L-Asparagine <=> L-Aspartate. ATP + L-Aspartate + L-Glutamine + H2O <=> AMP + Diphosphate + L-Asparagine + L-Glutamate (R00578, EC 6.3.5.4). Catalysed by asparagine synthase (glutamine-hydrolysing): asnB (MUN89_03835), asnB (MUN89_09315), asnB (MUN89_12630), asnB (MUN89_16325).
* ITP <=> IDP. ITP + H2O <=> IDP + Orthophosphate (R00719, EC 3.6.1.73). Catalysed by inosine/xanthosine triphosphatase: MUN89_09455.
* ITP <=> IMP. ITP + H2O <=> IMP + Diphosphate (R00720, EC 3.6.1.66). Catalysed by XTP/dITP diphosphohydrolase: MUN89_10050.
* ITP <=> IDP. ATP + IDP <=> ADP + ITP (R00722, EC 2.7.4.6). Catalysed by nucleoside-diphosphate kinase: ndk.
* Ethanol <=> Acetaldehyde. Ethanol + NAD+ <=> Acetaldehyde + NADH + H+ (R00754, EC 1.1.1.1). Catalysed by S-(hydroxymethyl)glutathione dehydrogenase / alcohol dehydrogenase: MUN89_19425, MUN89_20845.
* D-Sorbitol <=> D-Fructose. D-Sorbitol + NAD+ <=> D-Fructose + NADH + H+ (R00875, EC 1.1.1.14). Catalysed by L-iditol 2-dehydrogenase: MUN89_06170, MUN89_06180, MUN89_20600.
* D-Ribose <=> D-Ribose 5-phosphate. ATP + D-Ribose <=> ADP + D-Ribose 5-phosphate (R01051, EC 2.7.1.15). Catalysed by ribokinase: rbsK (MUN89_06935).
* ADP-ribose <=> D-Ribose 5-phosphate. ADP-ribose + H2O <=> AMP + D-Ribose 5-phosphate (R01054, EC 3.6.1.13, 3.6.1.-). Catalysed by ADP-ribose diphosphatase: MUN89_11685.
* Butanoylphosphate <=> Butanoyl-CoA. Butanoyl-CoA + Orthophosphate <=> CoA + Butanoylphosphate (R01174, EC 2.3.1.19). Catalysed by phosphate butyryltransferase: yqiS (MUN89_11345).
* O-Acetyl-L-homoserine <=> L-Homocysteine. O-Acetyl-L-homoserine + Hydrogen sulfide <=> L-Homocysteine + Acetate (R01287, EC 2.5.1.49). Catalysed by O-acetylhomoserine (thiol)-lyase: MUN89_04505.
* 2-Oxosuccinamate <=> Oxaloacetate. 2-Oxosuccinamate + H2O <=> Oxaloacetate + Ammonia (R00348, EC 3.5.1.3). Catalysed by omega-amidase: MUN89_21640.
* Acyl-[acyl-carrier protein] <=> trans-2,3-Dehydroacyl-[acyl-carrier protein]. Acyl-[acyl-carrier protein] + NADP+ <=> trans-2,3-Dehydroacyl-[acyl-carrier protein] + NADPH + H+ (R01404, EC 1.3.1.10). Catalysed by enoyl-[acyl-carrier protein] reductase I: fabI.
* 1,4-beta-D-Xylan <=> D-Xylose. D-Xylose + 1,4-beta-D-Xylan <=> 1,4-beta-D-Xylan + H2O (R01433, EC 3.2.1.37). Catalysed by xylan 1,4-beta-xylosidase: MUN89_19550; xylan 1,4-beta-xylosidase: MUN89_19545.
* D-Xylonate <=> 2-Dehydro-3-deoxy-D-xylonate. D-Xylonate <=> 2-Dehydro-3-deoxy-D-xylonate + H2O (R02429, EC 4.2.1.82). Catalysed by xylonate dehydratase: MUN89_19570.
* 2-Dehydro-3-deoxy-D-xylonate <=> Pyruvate. 2-Dehydro-3-deoxy-D-xylonate <=> Pyruvate + Glycolaldehyde (R01782, EC 4.1.2.28). Catalysed by 2-dehydro-3-deoxy-D-pentonate aldolase: MUN89_20960.
* 2-Dehydro-3-deoxy-D-xylonate <=> 2,5-Dioxopentanoate. 2-Dehydro-3-deoxy-D-xylonate <=> 2,5-Dioxopentanoate + H2O (R09186, EC 4.2.1.141). Catalysed by 2-dehydro-3-deoxy-D-arabinonate dehydratase: MUN89_19525.
* D-Xylose <=> D-Xylulose (R01432, EC 5.3.1.5). Catalysed by xylose isomerase: xylA.
* Cob(I)alamin <=> Cobamide coenzyme. ATP + Cob(I)alamin <=> Triphosphate + Cobamide coenzyme (R01492, EC 2.5.1.17). Catalysed by cob(I)alamin adenosyltransferase: MUN89_17415.
* Deoxycytidine <=> dCMP. dCMP + H2O <=> Deoxycytidine + Orthophosphate (R01664, EC 3.1.3.5). Catalysed by 2',3'-cyclic-nucleotide 2'-phosphodiesterase / 3'-nucleotidase / 5'-nucleotidase: MUN89_07125.
* Deoxycytidine <=> dCMP. ATP + Deoxycytidine <=> ADP + dCMP (R01666, EC 2.7.1.74). Catalysed by deoxyadenosine/deoxycytidine kinase: MUN89_01840.
* Butanoylphosphate <=> Butanoic acid. ATP + Butanoic acid <=> ADP + Butanoylphosphate (R01688, EC 2.7.2.7). Catalysed by butyrate kinase: buk (MUN89_11355).
* Pyridoxal <=> Pyridoxamine. Pyridoxamine + H2O + Oxygen <=> Pyridoxal + Ammonia + Hydrogen peroxide (R01710, EC 1.4.3.5). Catalysed by pyridoxamine 5'-phosphate oxidase: MUN89_17950.
* Pyridoxal <=> Pyridoxine. Pyridoxine + Oxygen <=> Pyridoxal + Hydrogen peroxide (R01711, EC 1.4.3.5). Catalysed by pyridoxamine 5'-phosphate oxidase: MUN89_17950.
* (R)-S-Lactoylglutathione <=> (R)-Lactate. (R)-S-Lactoylglutathione + H2O <=> Glutathione + (R)-Lactate (R01736, EC 3.1.2.6). Catalysed by hydroxyacylglutathione hydrolase: MUN89_04340, MUN89_11065.
* O-Acetyl-L-homoserine <=> L-Homoserine. Acetyl-CoA + L-Homoserine <=> CoA + O-Acetyl-L-homoserine (R01776, EC 2.3.1.31). Catalysed by homoserine O-acetyltransferase/O-succinyltransferase: MUN89_04500.
* O-Acetyl-L-homoserine <=> L-Homocysteine. O-Acetyl-L-homoserine + Thiosulfate + Thioredoxin + H+ <=> L-Homocysteine + Sulfite + Thioredoxin disulfide + Acetate (R02026). Catalysed by cystathionine gamma-synthase: MUN89_00410, MUN89_03895; O-acetylhomoserine (thiol)-lyase: MUN89_04505.
* Imidazole-4-acetaldehyde <=> Imidazole-4-acetate. Imidazole-4-acetaldehyde + NAD+ + H2O <=> Imidazole-4-acetate + NADH + H+ (R04065, EC 1.2.1.3). Catalysed by aldehyde dehydrogenase (NAD+): MUN89_11635.
* N-Methylhistamine <=> Methylimidazole acetaldehyde. N-Methylhistamine + H2O + Oxygen <=> Methylimidazole acetaldehyde + Ammonia + Hydrogen peroxide (R04674, EC 1.4.3.4). Catalysed by monoamine oxidase: MUN89_12640, MUN89_17760.
* D-Mannitol 1-phosphate <=> D-Fructose 6-phosphate. D-Mannitol 1-phosphate + NAD+ <=> D-Fructose 6-phosphate + NADH + H+ (R00758, EC 1.1.1.17). Catalysed by mannitol-1-phosphate 5-dehydrogenase: MUN89_18340.
* (S)-Lactaldehyde <=> (S)-Lactate. (S)-Lactaldehyde + NAD+ + H2O <=> (S)-Lactate + NADH + H+ (R01446, EC 1.2.1.22). Catalysed by lactaldehyde dehydrogenase / glycolaldehyde dehydrogenase: aldA.
* (S)-Lactaldehyde <=> Methylglyoxal. (S)-Lactaldehyde + NADP+ <=> Methylglyoxal + NADPH + H+ (R02260, EC 1.1.1.283). Catalysed by methylglyoxal/glyoxal reductase: MUN89_13030, MUN89_17050.
* Nicotinamide-beta-riboside <=> Nicotinamide. Nicotinamide-beta-riboside + Orthophosphate <=> Nicotinamide + alpha-D-Ribose 1-phosphate (R02294, EC 2.4.2.1). Catalysed by purine-nucleoside phosphorylase: MUN89_11720; purine-nucleoside phosphorylase: deoD.
* Nicotinamide-beta-riboside <=> Nicotinamide D-ribonucleotide. Nicotinamide D-ribonucleotide + H2O <=> Nicotinamide-beta-riboside + Orthophosphate (R02323, EC 3.1.3.5). Catalysed by 2',3'-cyclic-nucleotide 2'-phosphodiesterase / 3'-nucleotidase / 5'-nucleotidase: MUN89_07125.
* Nicotinamide D-ribonucleotide <=> NAD+. ATP + Nicotinamide D-ribonucleotide <=> Diphosphate + NAD+ (R00137, EC 2.7.7.18). Catalysed by nicotinate-nucleotide adenylyltransferase: MUN89_10615.
* L-Rhamnose <=> L-Rhamnulose (R02437, EC 5.3.1.14). Catalysed by L-rhamnose isomerase: rhaA (MUN89_03280).
* L-Rhamnulose <=> L-Rhamnulose 1-phosphate. ATP + L-Rhamnulose <=> ADP + L-Rhamnulose 1-phosphate (R03014, EC 2.7.1.5). Catalysed by rhamnulokinase: rhaB.
* L-Rhamnonate <=> 2-Dehydro-3-deoxy-L-rhamnonate. L-Rhamnonate <=> 2-Dehydro-3-deoxy-L-rhamnonate + H2O (R03774, EC 4.2.1.90). Catalysed by L-rhamnonate dehydratase: rhmD (MUN89_20970).
* Deoxycytidine <=> Deoxyuridine. Deoxycytidine + H2O <=> Deoxyuridine + Ammonia (R02485, EC 3.5.4.5). Catalysed by cytidine deaminase: cdd.
* Deoxyuridine <=> dUMP. ATP + Deoxyuridine <=> ADP + dUMP (R02099, EC 2.7.1.21). Catalysed by thymidine kinase: MUN89_05130.
* Deoxyuridine <=> dUMP. dUMP + H2O <=> Deoxyuridine + Orthophosphate (R02102, EC 3.1.3.5). Catalysed by 2',3'-cyclic-nucleotide 2'-phosphodiesterase / 3'-nucleotidase / 5'-nucleotidase: MUN89_07125.
* Deoxyuridine <=> Uracil. Deoxyuridine + Orthophosphate <=> Uracil + 2-Deoxy-D-ribose 1-phosphate (R02484, EC 2.4.2.2, 2.4.2.1). Catalysed by pyrimidine-nucleoside phosphorylase: MUN89_11725; purine-nucleoside phosphorylase: MUN89_11720; purine-nucleoside phosphorylase: deoD.
* (R)-S-Lactoylglutathione <=> Methylglyoxal. (R)-S-Lactoylglutathione <=> Glutathione + Methylglyoxal (R02530, EC 4.4.1.5). Catalysed by lactoylglutathione lyase: MUN89_20655.
* Mannitol <=> D-Mannitol 1-phosphate. Protein N(pi)-phospho-L-histidine + Mannitol <=> Protein histidine + D-Mannitol 1-phosphate (R02704, EC 2.7.1.197). Catalysed by mannitol PTS system EIIA component: MUN89_18345; mannitol PTS system EIICBA or EIICB component: MUN89_18355.
* beta-D-Fructose 6-phosphate <=> alpha-D-Glucose 6-phosphate. alpha-D-Glucose 6-phosphate <=> beta-D-Fructose 6-phosphate (R02740, EC 5.3.1.9). Catalysed by glucose-6-phosphate isomerase: MUN89_09205.
* 2-Deoxy-D-ribose 1-phosphate <=> 2-Deoxy-D-ribose 5-phosphate (R02749, EC 5.4.2.7). Catalysed by phosphopentomutase: deoB.
* 2-Deoxy-D-ribose 5-phosphate <=> D-Glyceraldehyde 3-phosphate. 2-Deoxy-D-ribose 5-phosphate <=> D-Glyceraldehyde 3-phosphate + Acetaldehyde (R01066, EC 4.1.2.4). Catalysed by deoxyribose-phosphate aldolase: deoC (MUN89_10740).
* 2-Deoxy-D-ribose 5-phosphate <=> Deoxyribose. 2-Deoxy-D-ribose 5-phosphate + ADP <=> Deoxyribose + ATP (R02750, EC 2.7.1.15). Catalysed by ribokinase: rbsK.
* 3-Oxoacyl-[acyl-carrier protein] <=> (3R)-3-Hydroxyacyl-[acyl-carrier protein]. (3R)-3-Hydroxyacyl-[acyl-carrier protein] + NADP+ <=> 3-Oxoacyl-[acyl-carrier protein] + NADPH + H+ (R02767, EC 1.1.1.100). Catalysed by 3-oxoacyl-[acyl-carrier protein] reductase: MUN89_09665, MUN89_13660, fabG, MUN89_15530, MUN89_18090, MUN89_19600.
* (3R)-3-Hydroxyacyl-[acyl-carrier protein] <=> trans-2,3-Dehydroacyl-[acyl-carrier protein]. (3R)-3-Hydroxyacyl-[acyl-carrier protein] <=> trans-2,3-Dehydroacyl-[acyl-carrier protein] + H2O (R10208, EC 4.2.1.59). Catalysed by 3-hydroxyacyl-[acyl-carrier-protein] dehydratase: fabZ.
* UDP-N-acetylmuramoyl-L-alanine <=> UDP-N-acetylmuramoyl-L-alanyl-D-glutamate. ATP + UDP-N-acetylmuramoyl-L-alanine + D-Glutamate <=> ADP + Orthophosphate + UDP-N-acetylmuramoyl-L-alanyl-D-glutamate (R02783, EC 6.3.2.9). Catalysed by UDP-N-acetylmuramoylalanine--D-glutamate ligase: murD (MUN89_14445).
* UDP-N-acetylmuramoyl-L-alanyl-gamma-D-glutamyl-L-lysine <=> UDPMurNAc(oyl-L-Ala-D-gamma-Glu-L-Lys-D-Ala-D-Ala). ATP + UDP-N-acetylmuramoyl-L-alanyl-gamma-D-glutamyl-L-lysine + D-Alanyl-D-alanine <=> ADP + Orthophosphate + UDPMurNAc(oyl-L-Ala-D-gamma-Glu-L-Lys-D-Ala-D-Ala) (R04573, EC 6.3.2.10). Catalysed by UDP-N-acetylmuramoyl-tripeptide--D-alanyl-D-alanine ligase: MUN89_14455.
* UDPMurNAc(oyl-L-Ala-D-gamma-Glu-L-Lys-D-Ala-D-Ala) <=> MurAc(oyl-L-Ala-D-gamma-Glu-L-Lys-D-Ala-D-Ala)-diphospho-undecaprenol. UDPMurNAc(oyl-L-Ala-D-gamma-Glu-L-Lys-D-Ala-D-Ala) + di-trans,poly-cis-Undecaprenyl phosphate <=> UMP + MurAc(oyl-L-Ala-D-gamma-Glu-L-Lys-D-Ala-D-Ala)-diphospho-undecaprenol (R05629, EC 2.7.8.13). Catalysed by phospho-N-acetylmuramoyl-pentapeptide-transferase: mraY.
* MurAc(oyl-L-Ala-D-gamma-Glu-L-Lys-D-Ala-D-Ala)-diphospho-undecaprenol <=> Undecaprenyl-diphospho-N-acetylmuramoyl-(N-acetylglucosamine)-L-alanyl-gamma-D-glutamyl-L-lysyl-D-alanyl-D-alanine. MurAc(oyl-L-Ala-D-gamma-Glu-L-Lys-D-Ala-D-Ala)-diphospho-undecaprenol + UDP-N-acetyl-alpha-D-glucosamine <=> Undecaprenyl-diphospho-N-acetylmuramoyl-(N-acetylglucosamine)-L-alanyl-gamma-D-glutamyl-L-lysyl-D-alanyl-D-alanine + UDP (R05662, EC 2.4.1.227). Catalysed by UDP-N-acetylglucosamine--N-acetylmuramyl-(pentapeptide) pyrophosphoryl-undecaprenol N-acetylglucosamine transferase: MUN89_17070.
* XTP <=> Xanthosine 5'-phosphate. XTP + H2O <=> Xanthosine 5'-phosphate + Diphosphate (R02720, EC 3.6.1.66). Catalysed by XTP/dITP diphosphohydrolase: MUN89_10050.
* 5-Hydroxyindoleacetaldehyde <=> Serotonin. Serotonin + H2O + Oxygen <=> 5-Hydroxyindoleacetaldehyde + Ammonia + Hydrogen peroxide (R02908, EC 1.4.3.4). Catalysed by monoamine oxidase: MUN89_12640, MUN89_17760.
* Pantetheine <=> Pantetheine 4'-phosphate. ATP + Pantetheine <=> ADP + Pantetheine 4'-phosphate (R02971, EC 2.7.1.33). Catalysed by type III pantothenate kinase: MUN89_01415.
* 3-Mercaptolactate <=> Mercaptopyruvate. 3-Mercaptolactate + NAD+ <=> Mercaptopyruvate + NADH + H+ (R03104, EC 1.1.1.27). Catalysed by L-lactate dehydrogenase: MUN89_11005.
* UDP-N-acetylmuramoyl-L-alanine <=> UDP-N-acetylmuramate. ATP + UDP-N-acetylmuramate + L-Alanine <=> ADP + Orthophosphate + UDP-N-acetylmuramoyl-L-alanine (R03193, EC 6.3.2.8). Catalysed by UDP-N-acetylmuramate--alanine ligase: murC (MUN89_09505).
* O-Acetyl-L-homoserine <=> L-Cystathionine. O-Acetyl-L-homoserine + L-Cysteine <=> L-Cystathionine + Acetate (R03217, EC 2.5.1.48). Catalysed by cystathionine gamma-synthase: MUN89_00410, MUN89_03895.
* 4-Trimethylammoniobutanal <=> 4-Trimethylammoniobutanoate. 4-Trimethylammoniobutanal + NAD+ + H2O <=> 4-Trimethylammoniobutanoate + NADH + H+ (R03283, EC 1.2.1.3). Catalysed by aldehyde dehydrogenase (NAD+): MUN89_11635.
* 3-Hydroxyphenylacetate <=> 3,4-Dihydroxyphenylacetate. 3-Hydroxyphenylacetate + Oxygen + NADH + H+ <=> 3,4-Dihydroxyphenylacetate + NAD+ + H2O (R03299, EC 1.14.14.9). Catalysed by 4-hydroxyphenylacetate 3-monooxygenase: hpaB; FAD reductase [NAD(P)H]: MUN89_21615.
* 2-Carboxy-2,5-dihydro-5-oxofuran-2-acetate <=> 2-Oxo-2,3-dihydrofuran-5-acetate. 2-Carboxy-2,5-dihydro-5-oxofuran-2-acetate <=> 2-Oxo-2,3-dihydrofuran-5-acetate + CO2 (R03470, EC 4.1.1.44). Catalysed by 4-carboxymuconolactone decarboxylase: MUN89_03010, MUN89_07575.
* 2',3'-Cyclic AMP <=> 3'-AMP. 2',3'-Cyclic AMP + H2O <=> 3'-AMP (R03537, EC 3.1.4.16). Catalysed by 2',3'-cyclic-nucleotide 2'-phosphodiesterase / 3'-nucleotidase / 5'-nucleotidase: MUN89_07125; 2',3'-cyclic-nucleotide 2'-phosphodiesterase: MUN89_13620.
* 3'-AMP <=> Adenosine. 3'-AMP + H2O <=> Adenosine + Orthophosphate (R01562, EC 3.1.3.6). Catalysed by 2',3'-cyclic-nucleotide 2'-phosphodiesterase / 3'-nucleotidase / 5'-nucleotidase: MUN89_07125.
* 2',3'-Cyclic UMP <=> 3'-UMP. 2',3'-Cyclic UMP + H2O <=> 3'-UMP (R03538, EC 3.1.4.16). Catalysed by 2',3'-cyclic-nucleotide 2'-phosphodiesterase / 3'-nucleotidase / 5'-nucleotidase: MUN89_07125; 2',3'-cyclic-nucleotide 2'-phosphodiesterase: MUN89_13620.
* 3'-UMP <=> Uridine. 3'-UMP + H2O <=> Uridine + Orthophosphate (R01877, EC 3.1.3.6). Catalysed by 2',3'-cyclic-nucleotide 2'-phosphodiesterase / 3'-nucleotidase / 5'-nucleotidase: MUN89_07125.
* Carbamate <=> Carbamoyl phosphate. ATP + Carbamate <=> ADP + Carbamoyl phosphate (R01395, EC 6.3.5.5). Catalysed by carbamoyl-phosphate synthase large subunit: MUN89_04100, carB; carbamoyl-phosphate synthase small subunit: MUN89_04090, MUN89_14325.
* D-Allose 6-phosphate <=> D-Allulose 6-phosphate (R09030, EC 5.3.1.6). Catalysed by ribose 5-phosphate isomerase B: rpiB.
* L-Selenocysteine <=> L-Alanine + Hydrogen selenide. L-Selenocysteine + Reduced acceptor <=> Hydrogen selenide + L-Alanine + Acceptor (R03599, EC 4.4.1.16). Catalysed by cysteine desulfurase / selenocysteine lyase: MUN89_08985.
* Aminoacetone <=> Methylglyoxal. Aminoacetone + H2O + Oxygen <=> Methylglyoxal + Ammonia + Hydrogen peroxide (R02529, EC 1.4.3.4). Catalysed by monoamine oxidase: MUN89_12640, MUN89_17760.
* Glutaminyl-tRNA <=> L-Glutamyl-tRNA(Gln). Glutaminyl-tRNA + L-Glutamate + Orthophosphate + ADP <=> L-Glutamyl-tRNA(Gln) + L-Glutamine + ATP + H2O (R03905, EC 6.3.5.7). Catalysed by aspartyl-tRNA(Asn)/glutamyl-tRNA(Gln) amidotransferase subunit A: gatA (MUN89_19775); aspartyl-tRNA(Asn)/glutamyl-tRNA(Gln) amidotransferase subunit B: gatB (MUN89_19770); aspartyl-tRNA(Asn)/glutamyl-tRNA(Gln) amidotransferase subunit C: gatC (MUN89_19780).
* L-Glutamyl-tRNA(Gln) <=> L-Glutamate. ATP + L-Glutamate + tRNA(Gln) <=> AMP + Diphosphate + L-Glutamyl-tRNA(Gln) (R03651, EC 6.1.1.24). Catalysed by nondiscriminating glutamyl-tRNA synthetase: gltX.
* 2',3'-Cyclic CMP <=> 3'-CMP. 2',3'-Cyclic CMP + H2O <=> 3'-CMP (R03929, EC 3.1.4.16). Catalysed by 2',3'-cyclic-nucleotide 2'-phosphodiesterase / 3'-nucleotidase / 5'-nucleotidase: MUN89_07125; 2',3'-cyclic-nucleotide 2'-phosphodiesterase: MUN89_13620.
* 3'-CMP <=> Cytidine. 3'-CMP + H2O <=> Cytidine + Orthophosphate (R02370, EC 3.1.3.6). Catalysed by 2',3'-cyclic-nucleotide 2'-phosphodiesterase / 3'-nucleotidase / 5'-nucleotidase: MUN89_07125.
* 2-Aminoethylphosphonate <=> Phosphonoacetaldehyde. 2-Aminoethylphosphonate + Pyruvate <=> Phosphonoacetaldehyde + L-Alanine (R04152, EC 2.6.1.37). Catalysed by 2-aminoethylphosphonate-pyruvate transaminase: MUN89_15460.
* Globoside <=> alpha-D-Galactosyl-(1->4)-beta-D-galactosyl-(1->4)-beta-D-glucosyl-(1<->1)-ceramide. alpha-D-Galactosyl-(1->4)-beta-D-galactosyl-(1->4)-beta-D-glucosyl-(1<->1)-ceramide + N-Acetyl-D-galactosamine <=> Globoside + H2O (R04184, EC 3.2.1.52). Catalysed by hexosaminidase: MUN89_18775.
* alpha-D-Galactosyl-(1->4)-beta-D-galactosyl-(1->4)-beta-D-glucosyl-(1<->1)-ceramide <=> Lactosylceramide. alpha-D-Galactosyl-(1->4)-beta-D-galactosyl-(1->4)-beta-D-glucosyl-(1<->1)-ceramide + H2O <=> D-Galactose + Lactosylceramide (R03618, EC 3.2.1.22). Catalysed by alpha-galactosidase: MUN89_19640.
* 2-Methylbut-2-enoyl-CoA <=> (S)-2-Methylbutanoyl-CoA. (S)-2-Methylbutanoyl-CoA + Acceptor <=> 2-Methylbut-2-enoyl-CoA + Reduced acceptor (R03172, EC 1.3.8.1, 1.3.8.7). Catalysed by butyryl-CoA dehydrogenase: MUN89_05035; acyl-CoA dehydrogenase: MUN89_18690.
* N-Acetyl-D-galactosaminyl-(N-acetylneuraminyl)-D-galactosyl-D-glucosylceramide <=> GM3. N-Acetyl-D-galactosaminyl-(N-acetylneuraminyl)-D-galactosyl-D-glucosylceramide + H2O <=> GM3 + N-Acetyl-D-galactosamine (R04586, EC 3.2.1.52). Catalysed by hexosaminidase: MUN89_18775.
* 5-Hydroxyindoleacetaldehyde <=> 5-Hydroxyindoleacetate. 5-Hydroxyindoleacetaldehyde + NAD+ + H2O <=> 5-Hydroxyindoleacetate + H+ + NADH (R04903, EC 1.2.1.3). Catalysed by aldehyde dehydrogenase (NAD+): MUN89_11635.
* 5-Hydroxykynurenamine <=> 4,6-Dihydroxyquinoline. 5-Hydroxykynurenamine + H2O + Oxygen <=> 4,6-Dihydroxyquinoline + Ammonia + Hydrogen peroxide + H2O (R04908, EC 1.4.3.4). Catalysed by monoamine oxidase: MUN89_12640, MUN89_17760.
* L-Selenocysteine <=> L-Selenocystathionine. O-Phosphorylhomoserine + L-Selenocysteine <=> L-Selenocystathionine + Orthophosphate (R04944, EC 2.5.1.48). Catalysed by cystathionine gamma-synthase: MUN89_00410, MUN89_03895.
* L-Selenocystathionine <=> Selenohomocysteine. L-Selenocystathionine + H2O <=> Selenohomocysteine + Ammonia + Pyruvate (R04941, EC 4.4.1.13). Catalysed by cysteine-S-conjugate beta-lyase: metC; cysteine-S-conjugate beta-lyase: MUN89_09180.
* Selenohomocysteine <=> L-Selenomethionine. Selenohomocysteine + 5-Methyltetrahydropteroyltri-L-glutamate <=> L-Selenomethionine + Tetrahydropteroyltri-L-glutamate (R09365, EC 2.1.1.13, 2.1.1.14). Catalysed by 5-methyltetrahydrofolate--homocysteine methyltransferase: metH; 5-methyltetrahydropteroyltriglutamate--homocysteine methyltransferase: metE; methionine synthase / methylenetetrahydrofolate reductase (NADH): MUN89_00420.
* L-Selenomethionine <=> Methaneselenol. L-Selenomethionine + H2O <=> Methaneselenol + Ammonia + 2-Oxobutanoate (R04770, EC 4.4.1.11). Catalysed by methionine-gamma-lyase: megL.
* L-Selenomethionine <=> Selenomethionyl-tRNA(Met). ATP + L-Selenomethionine + tRNA(Met) <=> AMP + Diphosphate + Selenomethionyl-tRNA(Met) (R04773, EC 6.1.1.10). Catalysed by methionyl-tRNA synthetase: metG (MUN89_01585).
* L-Selenocysteine <=> L-Selenocystathionine. O-Succinyl-L-homoserine + L-Selenocysteine <=> L-Selenocystathionine + Succinate (R04946, EC 2.5.1.48). Catalysed by cystathionine gamma-synthase: MUN89_00410, MUN89_03895.
* GA2 <=> Lactosylceramide. GA2 + H2O <=> Lactosylceramide + N-Acetyl-D-galactosamine (R03492, EC 3.2.1.52). Catalysed by hexosaminidase: MUN89_18775.
* 2',3'-Cyclic GMP <=> Guanosine 3'-phosphate. 2',3'-Cyclic GMP + H2O <=> Guanosine 3'-phosphate (R05135, EC 3.1.4.16). Catalysed by 2',3'-cyclic-nucleotide 2'-phosphodiesterase / 3'-nucleotidase / 5'-nucleotidase: MUN89_07125; 2',3'-cyclic-nucleotide 2'-phosphodiesterase: MUN89_13620.
* Guanosine 3'-phosphate <=> Guanosine. Guanosine 3'-phosphate + H2O <=> Guanosine + Orthophosphate (R02148, EC 3.1.3.6). Catalysed by 2',3'-cyclic-nucleotide 2'-phosphodiesterase / 3'-nucleotidase / 5'-nucleotidase: MUN89_07125.
* trans-3-Chloroacrylic acid <=> trans-3-Chloroallyl aldehyde. trans-3-Chloroallyl aldehyde + H2O <=> trans-3-Chloroacrylic acid + 2 H+ (R05237, EC 1.2.1.3). Catalysed by aldehyde dehydrogenase (NAD+): MUN89_11635.
* trans-3-Chloroallyl aldehyde <=> trans-3-Chloro-2-propene-1-ol. trans-3-Chloro-2-propene-1-ol + NAD+ <=> trans-3-Chloroallyl aldehyde + NADH + H+ (R05233, EC 1.1.1.1). Catalysed by S-(hydroxymethyl)glutathione dehydrogenase / alcohol dehydrogenase: MUN89_19425, MUN89_20845.
* cis-3-Chloroacrylic acid <=> cis-3-Chloroallyl aldehyde. cis-3-Chloroallyl aldehyde + H2O <=> cis-3-Chloroacrylic acid + 2 H+ (R05238, EC 1.2.1.3). Catalysed by aldehyde dehydrogenase (NAD+): MUN89_11635.
* cis-3-Chloroallyl aldehyde <=> cis-3-Chloro-2-propene-1-ol. cis-3-Chloro-2-propene-1-ol + NAD+ <=> cis-3-Chloroallyl aldehyde + NADH + H+ (R05234, EC 1.1.1.1). Catalysed by S-(hydroxymethyl)glutathione dehydrogenase / alcohol dehydrogenase: MUN89_19425, MUN89_20845.
* Chloroacetic acid <=> Chloroacetaldehyde. Chloroacetaldehyde + NAD+ + H2O <=> Chloroacetic acid + NADH + H+ (R05286, EC 1.2.1.3). Catalysed by aldehyde dehydrogenase (NAD+): MUN89_11635.
* Chloroacetic acid <=> Glycolate. Chloroacetic acid + H2O <=> Glycolate + Hydrochloric acid (R05287, EC 3.8.1.2). Catalysed by 2-haloacid dehalogenase: MUN89_07870.
* L-Allothreonine <=> Glycine. L-Allothreonine <=> Glycine + Acetaldehyde (R06171, EC 4.1.2.48). Catalysed by threonine aldolase: MUN89_02275.
* (R,R)-Tartaric acid <=> 2-Hydroxy-3-oxosuccinate. (R,R)-Tartaric acid + NAD+ <=> 2-Hydroxy-3-oxosuccinate + NADH + H+ (R06180, EC 1.1.1.93). Catalysed by tartrate dehydrogenase/decarboxylase / D-malate dehydrogenase: MUN89_05925, MUN89_20405.
* (R)-Lipoate <=> Lipoyl-AMP. ATP + (R)-Lipoate <=> Diphosphate + Lipoyl-AMP (R07770, EC 6.3.1.20). Catalysed by lipoate---protein ligase: MUN89_16435.
* FADH2 <=> FAD. FAD + NADPH + H+ <=> FADH2 + NADP+ (R09520, EC 1.5.1.45). Catalysed by FAD reductase [NAD(P)H]: MUN89_21615.
* FADH2 <=> FAD. FADH2 + NAD+ <=> FAD + NADH + H+ (R09748, EC 1.5.1.45). Catalysed by FAD reductase [NAD(P)H]: MUN89_21615.
* 1D-chiro-Inositol <=> 1-Keto-D-chiro-inositol. 1D-chiro-Inositol + NAD+ <=> 1-Keto-D-chiro-inositol + NADH + H+ (R09951, EC 1.1.1.369). Catalysed by myo-inositol 2-dehydrogenase / D-chiro-inositol 1-dehydrogenase: MUN89_06295, MUN89_06320.
* 1-Keto-D-chiro-inositol <=> 2,4,6/3,5-Pentahydroxycyclohexanone (R09952, EC 5.3.99.11). Catalysed by 2-keto-myo-inositol isomerase: MUN89_06305.
* scyllo-Inositol <=> 2,4,6/3,5-Pentahydroxycyclohexanone. scyllo-Inositol + NADP+ <=> 2,4,6/3,5-Pentahydroxycyclohexanone + NADPH + H+ (R09954, EC 1.1.1.-). Catalysed by scyllo-inositol 2-dehydrogenase (NADP+): MUN89_03925.
* Linamarin <=> Acetone cyanohydrin. Linamarin + H2O <=> Acetone cyanohydrin + beta-D-Glucose (R10040, EC 3.2.1.21). Catalysed by beta-glucosidase: MUN89_08535, bglX.
* (S)-2-Aminobutanoate <=> 2-Oxobutanoate. (S)-2-Aminobutanoate + 2-Oxoglutarate <=> 2-Oxobutanoate + L-Glutamate (R10991, EC 2.6.1.42). Catalysed by branched-chain amino acid aminotransferase: MUN89_03150, MUN89_08360, ilvE.
* (R)-Lipoate <=> Enzyme N6-(lipoyl)lysine. ATP + (R)-Lipoate + [Lipoyl-carrier protein]-L-lysine <=> Protein N6-(lipoyl)lysine + AMP + Diphosphate (R11143, EC 6.3.1.20). Catalysed by lipoate---protein ligase: MUN89_16435.
* Acyl-[acyl-carrier protein] <=> Acyl phosphate. Acyl-[acyl-carrier protein] + Orthophosphate <=> Acyl phosphate + Acyl-carrier protein (R12240, EC 2.3.1.274). Catalysed by phosphate acyltransferase: plsX (MUN89_14165).
* (R)-Lipoate <=> Lipoylprotein. ATP + (R)-Lipoate + Glycine cleavage system H <=> Lipoylprotein + AMP + Diphosphate (R12433, EC 6.3.1.20). Catalysed by lipoate---protein ligase: MUN89_16435.
* Dihydrolipoate <=> Dihydrolipoyl-AMP. ATP + Dihydrolipoate <=> Dihydrolipoyl-AMP + Diphosphate (R12434). Catalysed by lipoate---protein ligase: MUN89_16435.
* Daidzin <=> Daidzein. Daidzin + H2O <=> Daidzein + beta-D-Glucose (R13051, EC 3.2.1.21). Catalysed by beta-glucosidase: MUN89_08535, bglX.
* Acyl-[acyl-carrier protein] + Malonyl-[acyl-carrier protein] <=> 3-Oxoacyl-[acyl-carrier protein] + CO2 + Acyl-carrier protein (R02768, EC 2.3.1.179). Catalysed by 3-oxoacyl-[acyl-carrier-protein] synthase II: fabF.

## Other genes on the map
* atpB (MUN89_05240): F-type H+-transporting ATPase subunit a [K02108]
* MUN89_05250: F0F1 ATP synthase subunit B [K02109]
* atpE (MUN89_05245): F-type H+-transporting ATPase subunit c [K02110]
* atpD (MUN89_05270): F0F1 ATP synthase subunit beta [K02112; EC 7.1.2.2, 7.2.2.1]
* ctaD (MUN89_14630): cytochrome c oxidase subunit I [K02274; EC 7.1.1.9]
* coxB (MUN89_04845): cytochrome c oxidase subunit II [K02275; EC 7.1.1.9]
* coxB (MUN89_14635): cytochrome c oxidase subunit II [K02275; EC 7.1.1.9]
* MUN89_04855: cytochrome c oxidase subunit 3 [K02276; EC 7.1.1.9]
* MUN89_14625: cytochrome (ubi)quinol oxidase subunit III [K02276; EC 7.1.1.9]
* ctaF (MUN89_14620): cytochrome c oxidase subunit IVB [K02277; EC 7.1.1.9]
* nagB (MUN89_15275): glucosamine-6-phosphate deaminase [K02564; EC 3.5.99.6]
* MUN89_09565: penicillin-binding protein [K03693]
* MUN89_09120: NAD(P)/FAD-dependent oxidoreductase [K03885; EC 1.6.5.9]
* MUN89_19055: NAD(P)/FAD-dependent oxidoreductase [K03885; EC 1.6.5.9]
* MUN89_12150: ubiquinol-cytochrome c reductase iron-sulfur subunit [K03886; EC 7.1.1.8]
* MUN89_12155: cytochrome b6 [K03887; EC 7.1.1.8]
* MUN89_12160: c-type cytochrome [K03888; EC 7.1.1.8]
* MUN89_12265: PBP1A family penicillin-binding protein [K05366; EC 2.4.99.28, 3.4.16.4]
* MUN89_01880: D-alanyl-D-alanine carboxypeptidase [K07258; EC 3.4.16.4]
* MUN89_11730: D-alanyl-D-alanine carboxypeptidase [K07258; EC 3.4.16.4]
* MUN89_01815: M15 family metallopeptidase [K07260; EC 3.4.17.14]
* MUN89_16700: M15 family metallopeptidase [K07260; EC 3.4.17.14]
* MUN89_21665: pyridoxal phosphate-dependent aminotransferase [K08969; EC 2.6.1.117]
* MUN89_16470: PBP1A family penicillin-binding protein [K12555; EC 2.4.99.28, 3.4.16.4]
* MUN89_06070: alpha-glucosidase [K15922; EC 3.2.1.199]
* MUN89_17270: DoxX family protein [K16937; EC 1.8.5.2]
* MUN89_04975: transglycosylase domain-containing protein [K21464; EC 2.4.99.28, 3.4.16.4]

This pathway is Metabolic pathways - Halobacillus salinarum.
KEGG pathway hsan01100

## Modules complete in this genome
* Valine/isoleucine biosynthesis, pyruvate => valine / 2-oxobutanoate => isoleucine (M00019)
* Cysteine biosynthesis, serine => cysteine (M00021)
* Riboflavin biosynthesis, plants and bacteria, GTP => riboflavin/FMN/FAD (M00125)
* Tetrahydrofolate biosynthesis, GTP => THF (M00126)
* C10-C20 isoprenoid biosynthesis, bacteria (M00364)
* Histidine biosynthesis, PRPP => histidine (M00026)
* Ornithine biosynthesis, glutamate => ornithine (M00028)
* Guanine ribonucleotide biosynthesis, IMP => GDP,GTP (M00050)
* Pyrimidine ribonucleotide biosynthesis, UMP => UDP/UTP,CDP/CTP (M00052)
* Ectoine biosynthesis, aspartate => ectoine (M00033)
* Deoxyribonucleotide biosynthesis, ADP/GDP/CDP/UDP => dATP/dGTP/dCTP/dUTP (M00053)
* beta-Oxidation, acyl-CoA synthesis (M00086)
* Polyamine biosynthesis, arginine => agmatine => putrescine => spermidine (M00133)
* GABA biosynthesis, eukaryotes, putrescine => GABA (M00135)
* C1-unit interconversion, prokaryotes (M00140)
* Formaldehyde assimilation, ribulose monophosphate pathway (M00345)
* Histidine degradation, histidine => N-formiminoglutamate => glutamate (M00045)
* Citrate cycle, first carbon oxidation, oxaloacetate => 2-oxoglutarate (M00010)
* Citrate cycle, second carbon oxidation, 2-oxoglutarate => oxaloacetate (M00011)
* Glyoxylate cycle (M00012)
* Glycolysis, core module involving three-carbon compounds (M00002)
* Gluconeogenesis, oxaloacetate => fructose-6P (M00003)
* Pentose phosphate pathway (Pentose phosphate cycle) (M00004)
* PRPP biosynthesis, ribose-5P => PRPP (M00005)
* Pentose phosphate pathway, oxidative phase, glucose-6P => ribulose-5P (M00006)
* Glycolysis (Embden-Meyerhof pathway), glucose => pyruvate (M00001)
* Pantothenate biosynthesis, valine/L-aspartate => pantothenate (M00119)
* Lysine biosynthesis, acetyl-DAP pathway, aspartate => lysine (M00525)
* Pentose phosphate pathway, non-oxidative phase, fructose-6P => ribose-5P (M00007)
* Citrate cycle (TCA cycle, Krebs cycle) (M00009)
* Proline biosynthesis, glutamate => proline (M00015)
* Methionine biosynthesis, aspartate => homoserine => methionine (M00017)
* Threonine biosynthesis, aspartate => homoserine => threonine (M00018)
* Coenzyme A biosynthesis, pantothenate => CoA (M00120)
* Assimilatory sulfate reduction, sulfate => H2S (M00176)
* Cytochrome bc1 complex respiratory unit (M00151)
* Cytochrome c oxidase, prokaryotes (M00155)
* UDP-Glc biosynthesis, Glc => UDP-Glc (M00549)
* Betaine biosynthesis, choline => betaine (M00555)
* Galactose degradation, Leloir pathway, galactose => alpha-D-glucose-1P (M00632)
* Cytochrome aa3-600 menaquinol oxidase (M00416)
* UDP-Gal biosynthesis, Gal => UDP-Gal (M00554)
* Isoleucine biosynthesis, threonine => 2-oxobutanoate => isoleucine (M00570)
* Galacturonate degradation, bacteria, galacturonate => pyruvate + glyceraldehyde-3P (M00631)
* Phosphate acetyltransferase-acetate kinase pathway, acetyl-CoA => acetate (M00579)
* Pentose phosphate pathway, archaea, fructose-6P => ribose-5P (M00580)
* Leucine biosynthesis, 2-oxoisovalerate => 2-oxoisocaproate (M00432)
* Fatty acid biosynthesis, initiation (M00082)
* Fatty acid biosynthesis, elongation (M00083)
* CAM (Crassulacean acid metabolism), dark (M00168)
* Pyruvate oxidation, pyruvate => acetyl-CoA (M00307)
* Arginine biosynthesis, ornithine => arginine (M00844)
* Siroheme biosynthesis, glutamyl-tRNA => siroheme (M00846)
* Glycogen biosynthesis, glucose-1P => glycogen/starch (M00854)
* Lipoic acid biosynthesis, animals and bacteria, octanoyl-ACP => dihydrolipoyl-H => dihydrolipoyl-E2 (M00883)
* Proline degradation, proline => glutamate (M00970)
* Heme biosynthesis, bacteria, glutamyl-tRNA => coproporphyrin III => heme (M00926)
* UDP-GlcNAc biosynthesis, prokaryotes, Fru-6P => UDP-GlcNAc (M00909)
* Thiamine salvage pathway, HMP/HET => TMP (M00899)
* UDP-MurNAc biosynthesis, Fru-6P => UDP-MurNAc (M00995)
* PreQ1 biosynthesis, GTP => 7-Aminomethyl-7-deazaguanine (M00988)
* UDP-GlcA/GalA biosynthesis, UDP-Glc => UDP-GlcA => UDP-GalA (M00999)
